allOutput (diCenzo-GC/S_meliloti_pSymA_swapping): Methane metabolism
Organism: an organism or community that the file does not name
7 reactions and 11 genes.
The model file names no subsystems; reactions are grouped by the subsystem or pathway that their identifiers have in BiGG, VMH, KEGG or MetaCyc, so a group may be only a fragment of its pathway.

1. Trimethylamine-N-oxide formaldehyde-lyase (rxn01818), EC 4.1.2.32
   H+ + (CH3)3NO <-> Formaldehyde + (CH3)2NH  (cytosol)
   Genes: Annotated_BL225C.CDS.10346

2. S-(hydroxymethyl)glutathione synthase (rxn04791), EC 4.4.1.22
   GSH + Formaldehyde <-> S-(Hydroxymethyl)glutathione  (cytosol)
   Genes: Annotated_BL225C.CDS.13186

3. S-(hydroxymethyl)glutathione dehydrogenase (rxn04792), EC 1.-.-.-, 1.1.1.284
   NAD + S-(Hydroxymethyl)glutathione <-> NADH + H+ + S-Formylglutathione  (cytosol)
   Genes: Annotated_BL225C.CDS.13203 or Annotated_BL225C.CDS.8160

4. S-Formylglutathione hydrolase (rxn00377), EC 3.1.2.12
   H2O + S-Formylglutathione <-> GSH + H+ + Formate  (cytosol)
   Genes: Annotated_BL225C.CDS.13202 or Annotated_BL225C.CDS.8157

5. Trimethylamine dehydrogenase (rxn06177), EC 1.5.8.2
   H2O + (CH3)3N + Electron-transferring flavoprotein <-> Formaldehyde + (CH3)2NH + Reduced electron-transferring flavoprotein  (cytosol)
   Genes: Annotated_BL225C.CDS.11076

6. D-Fructose-1,6-bisphosphate 1-phosphohydrolase (rxn00549_c0), EC 3.1.3.11
   H2O + D-fructose-1,6-bisphosphate -> H+ + Phosphate + D-fructose-6-phosphate  (cytosol)
   Genes: Annotated_BL225C.CDS.13177 or unknown gene

7. D-Fructose-1,6-bisphosphate D-glyceraldehyde-3-phosphate-lyase (rxn00786_c0), EC 4.1.2.13
   D-fructose-1,6-bisphosphate <-> Glycerone-phosphate + Glyceraldehyde3-phosphate  (cytosol)
   Genes: (Annotated_BL225C.CDS.12532 or Annotated_BL225C.CDS.13180) or Annotated_BL225C.CDS.9731